SRR9274583.asm1 (Gibbons-Lab/2021_microbiome_course_data): Carbohydrates and related molecules
Organism: an organism or community that the file does not name
13 reactions and 6 genes.
The model file names no subsystems; reactions are grouped by the subsystem or pathway that their identifiers have in BiGG, VMH, KEGG or MetaCyc, so a group may be only a fragment of its pathway.

- H2O + Nicotinamide adenine dinucleotide + Propanal => 2 H+ + Nicotinamide adenine dinucleotide - reduced + Propionate (n-C3:0) in the cytosol. Aldehyde dehydrogenase  propanal  NAD, encoded by k141_39_18. MetaNetX MNXR95751.
- Aminoacetaldehyde C2H5NO + H2O + Nicotinamide adenine dinucleotide => Glycine + 2 H+ + Nicotinamide adenine dinucleotide - reduced in the cytosol. Aldehyde dehydrogenase  aminoacetaldehyde  NAD, encoded by k141_39_18. MetaNetX MNXR95752.
- H2O + S Methylmalonate semialdehyde + Nicotinamide adenine dinucleotide => 2 H+ + Methylmalonate + Nicotinamide adenine dinucleotide - reduced in the cytosol. Aldehyde dehydrogenase  methylmalonate semialdehyde  NAD, encoded by k141_39_18. MetaNetX MNXR95756.
- H2O + Hexanal + Nicotinamide adenine dinucleotide => 2 H+ + Hexanoate (n-C6:0) + Nicotinamide adenine dinucleotide - reduced in the cytosol. Aldehyde dehydrogenase  hexanal  NAD (EC 1.2.1.3, 1.2.1.36, 1.2.1.48, 1.2.1.5), encoded by k141_39_18. MetaNetX MNXR95758.
- L-Arabinose + H+ + Nicotinamide adenine dinucleotide phosphate - reduced <=> L Arabinitol + Nicotinamide adenine dinucleotide phosphate in the cytosol. Arabinose reductase (EC 1.1.1.2, 1.1.1.21), encoded by k141_74_134. MetaNetX MNXR95911.
- Cellobiose + H2O => 2 D-Glucose in the extracellular space. Beta glucosidase  cellobiose (EC 3.2.1.21, 3.2.1.74), encoded by k141_36_86. KEGG R00306, R06104; MetaNetX MNXR96241.
- H2O + Alpha Methyl D glucoside => D-Glucose + Methanol in the extracellular space. Beta glucosidase  methyl alpha D glucoside (EC 3.2.1.21), encoded by k141_36_86. MetaNetX MNXR142673.
- H2O + Beta Methylglucoside => D-Glucose + Methanol in the extracellular space. Beta glucosidase (EC 3.2.1.21), encoded by k141_36_86. MetaNetX MNXR96248.
- Alpha L Arabinan + 3 H2O => 3 L-Arabinose in the extracellular space. Alpha N arabinofuranosidase, encoded by k141_14_36. MetaNetX MNXR100955.
- 2-Methylcitrate <=> Methylisocitrate in the cytosol. Methyl cis aconitase, no gene assigned. MetaNetX MNXR95385.
- Dextrin + 2 H2O => 2 D-Glucose in the cytosol. Maltodextrin glucosidase  dextrin, encoded by k141_39_41. MetaNetX MNXR101624.
- H2O + Salicin 6-phosphate => 2 Hydroxymethyl phenol + D-Glucose 6-phosphate in the cytosol. Salicin 6 phosphate glucohydrolase (EC 3.2.1.86), encoded by k141_36_86. MetaNetX MNXR95104.
- H+ + L-tartrate => CO2 + (R)-Glycerate in the cytosol. Tartrate decarboxylase (EC 4.1.1.73), encoded by k141_74_15. Rhea 13317, 13318; KEGG R01751; MetaNetX MNXR104719.